# Cardiolipin Biosynthesis CL(a-13:0/18:2(9Z,11Z)/a-25:0/i-16:0)[rac] (SMP0587958)

Organism: Rattus norvegicus
Category: Metabolite Pathway / Metabolic
Propagated by homology from SMP0352345

## Summary
Cardiolipin (CL) is an important component of the inner mitochondrial membrane where it constitutes about 20% of the total lipid composition. It is essential for the optimal function of numerous enzymes that are involved in mitochondrial energy metabolism (Wikipedia). Cardiolipin biosynthesis occurs mainly in the mitochondria, but there also exists an alternative synthesis route for CDP-diacylglycerol that takes place in the endoplasmic reticulum. This second route may supplement this pathway. All membrane-localized enzymes are coloured dark green in the image. First, dihydroxyacetone phosphate (or glycerone phosphate) from glycolysis is used by the cytosolic enzyme glycerol-3-phosphate dehydrogenase [NAD(+)] to synthesize sn-glycerol 3-phosphate. Second, the mitochondrial outer membrane enzyme glycerol-3-phosphate acyltransferase esterifies an acyl-group to the sn-1 position of sn-glycerol 3-phosphate to form 1-acyl-sn-glycerol 3-phosphate (lysophosphatidic acid or LPA). Third, the enzyme 1-acyl-sn-glycerol-3-phosphate acyltransferase converts LPA into phosphatidic acid (PA or 1,2-diacyl-sn-glycerol 3-phosphate) by esterifying an acyl-group to the sn-2 position of the glycerol backbone. PA is then transferred to the inner mitochondrial membrane to continue cardiolipin synthesis. Fourth, magnesium-dependent phosphatidate cytidylyltransferase catalyzes the conversion of PA into CDP-diacylglycerol. Fifth, CDP-diacylglycerol--glycerol-3-phosphate 3-phosphatidyltransferase synthesizes phosphatidylglycerophosphate (PGP). Sixth, phosphatidylglycerophosphatase and protein-tyrosine phosphatase dephosphorylates PGP to form phosphatidylglycerol (PG). Last, cardiolipin synthase catalyzes the synthesis of cardiolipin by transferring a phosphatidyl group from a second CDP-diacylglycerol to PG. It requires a divalent metal cation cofactor.

## Reactions among these elements
1. Dihydroxyacetone phosphate + NADH => Glycerol 3-phosphate + NAD; enzyme: Glycerol-3-phosphate dehydrogenase [NAD(+)], cytoplasmic
2. Anteisotridecanoyl-CoA + Glycerol 3-phosphate => Coenzyme A + LysoPA(a-13:0/0:0); enzyme: Glycerol-3-phosphate acyltransferase
3. LysoPA(a-13:0/0:0) + (9Z,11Z)-Octadecadienoyl-CoA => PA(a-13:0/18:2(9Z,11Z)) + Coenzyme A; enzyme: 1-Acyl-sn-glycerol-3-phosphate acyltransferase epsilon
4. Cytidine triphosphate + PA(a-13:0/18:2(9Z,11Z)) => Pyrophosphate + CDP-DG(a-13:0/18:2(9Z,11Z)); enzyme: Phosphatidate cytidylyltransferase 2
5. CDP-DG(a-13:0/18:2(9Z,11Z)) + Glycerol 3-phosphate => PGP(a-13:0/18:2(9Z,11Z)) + Cytidine monophosphate; enzyme: CDP-diacylglycerol--glycerol-3-phosphate 3-phosphatidyltransferase, mitochondrial

## Proteins
Glycerol-3-phosphate dehydrogenase [NAD(+)], cytoplasmic (Gpd1, Q5I0F4); Phosphatidate cytidylyltransferase 2 (Cds2, Q91XU8); Phosphatidylglycerophosphatase and protein-tyrosine phosphatase 1 (Ptpmt1, P0C089); Glycerol-3-phosphate acyltransferase; 1-Acyl-sn-glycerol-3-phosphate acyltransferase epsilon; CDP-diacylglycerol--glycerol-3-phosphate 3-phosphatidyltransferase, mitochondrial; Cardiolipin synthase

## Genes in the diagram
Gpd1l, Gpat2, Agpat3, Pgs1, Crls1

## Metabolites
(9Z,11Z)-Octadecadienoyl-CoA; Anteisotridecanoyl-CoA; CDP-DG(a-13:0/18:2(9Z,11Z)); CDP-DG(a-25:0/i-16:0); Coenzyme A; Cytidine monophosphate; Cytidine triphosphate; Dihydroxyacetone phosphate; Glycerol 3-phosphate; Hydrogen Ion; LysoPA(a-13:0/0:0); NAD; NADH; PA(a-13:0/18:2(9Z,11Z)); PG(16:0/16:0); PGP(a-13:0/18:2(9Z,11Z)); Phosphate; Pyrophosphate; Water

## References
PMID 15057822, PMID 22673903, PMID 15489334, PMID 15632090